Fatty acid oxidation in Bacteroides fluxus YIT 12057
Subsystem of AGORA 1.03 Bacteroides fluxus YIT 12057, a genome-scale metabolic model of Bacteroides fluxus YIT 12057. It holds 3 reactions and 7 genes.

1. Acetyl Coenzyme A Carboxylase (ACCOAC), EC 6.4.1.2
   Acetyl-CoA + ATP + Bicarbonate -> ADP + H+ + Malonyl-CoA + phosphate  (cytosol)
   Genes: 763034.3.peg.3330

2. Malonyl Coenzyme A-Acp Transacylase (MCOATA), EC 2.3.1.-, 2.3.1.0, 2.3.1.39
   acyl carrier protein + Malonyl-CoA <-> CoA + Malonyl-[acyl-carrier protein]  (cytosol)
   Genes: 763034.3.peg.3330

3. Acetyl Coenzyme A Acp Transacylase (ACOATA), EC 2.3.1.-, 2.3.1.179, 2.3.1.180
   acyl carrier protein + Acetyl-CoA <-> Acetyl-ACP + CoA  (cytosol)
   Genes: g.3281.peg.2806 and (g.3281.peg.3620 or g.3281.peg.1567 or g.3281.peg.2117 or g.3281.peg.364 or g.3281.peg.1711)